Brevundimonas-naejangsanensis (paromita98/RECONSTRUCTION-OF-GENOME-SCALE-METABOLIC-MODEL): menaquinol-12 biosynthesis
Organism: Brevundimonas naejangsanensis
3 reactions and 1 gene.

1. rxn04674 (rxn04674_c0), EC 2.1.1.163
   S-Adenosyl-L-methionine + Demethylphylloquinone => H+ + S-Adenosyl-homocysteine + Vitamin K1  (cytosol)
   Genes: NZ_CP032707_1_789288_788560

2. S-adenosylmethione:2-demthylmenaquinole methyltransferase (menaquinone 8) (rxn08130_c0), EC 2.1.1.163
   S-Adenosyl-L-methionine + 2-Demethylmenaquinol 8 => H+ + S-Adenosyl-homocysteine + Menaquinol 8  (cytosol)
   Genes: NZ_CP032707_1_789288_788560

3. RXN-9220 (rxn25456_c0), EC 2.1.1.163
   S-Adenosyl-L-methionine + 2-[(2E,6E,10E,14E,18E)-3,7,11,15,19,23-hexamethyltetracosa-2,6,10,14,18,22-hexaen-1-yl]naphthalene-1,4-diol => H+ + S-Adenosyl-homocysteine + Menaquinol6  (cytosol)
   Genes: NZ_CP032707_1_789288_788560